Cardiolipin Biosynthesis CL(i-13:0/a-13:0/i-24:0/i-15:0) (SMP0055577, PW056494)

Organism: Homo sapiens
Category: Disease

Steps:
1. NADH + Dihydroxyacetone phosphate + Hydrogen Ion => NAD + Glycerol 3-phosphate; enzyme: Glycerol-3-phosphate dehydrogenase [NAD(+)], cytoplasmic (GPD1)
2. Isotridecanoyl-CoA + Glycerol 3-phosphate => Coenzyme A + LPA(i-13:0/0:0); enzyme: Glycerol-3-phosphate acyltransferase 1, mitochondrial (GPAM)
3. Anteisotridecanoyl-CoA + LPA(i-13:0/0:0) => Coenzyme A + PA(i-13:0/a-13:0); enzyme: 1-acyl-sn-glycerol-3-phosphate acyltransferase epsilon (AGPAT5)
4. Cytidine triphosphate + PA(i-13:0/a-13:0) => CDP-DG(i-13:0/a-13:0) + Pyrophosphate; enzyme: Phosphatidate cytidylyltransferase 2 (CDS2); EC 2.7.7.41
5. CDP-DG(i-13:0/a-13:0) + Glycerol 3-phosphate => Cytidine monophosphate + PGP(i-13:0/a-13:0); enzyme: CDP-diacylglycerol--glycerol-3-phosphate 3-phosphatidyltransferase, mitochondrial (PGS1); EC 2.7.8.5
6. PGP(i-13:0/a-13:0) + Water => PG(i-13:0/a-13:0) + Phosphate; enzyme: Phosphatidylglycerophosphatase and protein-tyrosine phosphatase 1 (PTPMT1)
7. PG(i-13:0/a-13:0) + CDP-DG(i-24:0/i-15:0) => Cytidine monophosphate + CL(i-13:0/a-13:0/i-24:0/i-15:0); enzyme: Cardiolipin synthase (CRLS1)

Linked pathways:
Glycolysis via Dihydroxyacetone phosphate

Proteins:
Phosphatidate cytidylyltransferase 2 (CDS2, O95674); Cardiolipin synthase (CRLS1, Q9UJA2); CDP-diacylglycerol--glycerol-3-phosphate 3-phosphatidyltransferase, mitochondrial (PGS1, Q32NB8); Glycerol-3-phosphate acyltransferase 1, mitochondrial (GPAM, Q9HCL2); Glycerol-3-phosphate dehydrogenase [NAD(+)], cytoplasmic (GPD1, P21695); Phosphatidylglycerophosphatase and protein-tyrosine phosphatase 1 (PTPMT1, Q8WUK0); 1-acyl-sn-glycerol-3-phosphate acyltransferase epsilon (AGPAT5, Q9NUQ2)

Metabolites:
Anteisotridecanoyl-CoA; CDP-DG(i-13:0/a-13:0); CDP-DG(i-24:0/i-15:0); CL(i-13:0/a-13:0/i-24:0/i-15:0); Coenzyme A; Cytidine monophosphate; Cytidine triphosphate; Dihydroxyacetone phosphate; Glycerol 3-phosphate; Hydrogen Ion; Isotridecanoyl-CoA; LPA(i-13:0/0:0); NAD; NADH; PA(i-13:0/a-13:0); PG(i-13:0/a-13:0); PGP(i-13:0/a-13:0); Phosphate; Pyrophosphate; Water

Summary:
Cardiolipin (CL) is an important component of the inner mitochondrial membrane where it constitutes about 20% of the total lipid composition. It is essential for the optimal function of numerous enzymes that are involved in mitochondrial energy metabolism. (Wikipedia) Cardiolipin biosynthesis occurs mainly in the mitochondria, but there also exists an alternative synthesis route for CDP-diacylglycerol that takes place in the endoplasmic reticulum. This second route may supplement this pathway. All membrane-localized enzymes are coloured dark green in the image. First, dihydroxyacetone phosphate (or glycerone phosphate) from glycolysis is used by the cytosolic enzyme glycerol-3-phosphate dehydrogenase [NAD(+)] to synthesize sn-glycerol 3-phosphate. Second, the mitochondrial outer membrane enzyme glycerol-3-phosphate acyltransferase esterifies an acyl-group to the sn-1 position of sn-glycerol 3-phosphate to form 1-acyl-sn-glycerol 3-phosphate (lysophosphatidic acid or LPA). Third, the enzyme 1-acyl-sn-glycerol-3-phosphate acyltransferase converts LPA into phosphatidic acid (PA or 1,2-diacyl-sn-glycerol 3-phosphate) by esterifying an acyl-group to the sn-2 position of the glycerol backbone. PA is then transferred to the inner mitochondrial membrane to continue cardiolipin synthesis. Fourth, magnesium-dependent phosphatidate cytidylyltransferase catalyzes the conversion of PA into CDP-diacylglycerol. Fifth, CDP-diacylglycerol--glycerol-3-phosphate 3-phosphatidyltransferase synthesizes phosphatidylglycerophosphate (PGP). Sixth, phosphatidylglycerophosphatase and protein-tyrosine phosphatase dephosphorylates PGP to form phosphatidylglycerol (PG). Last, cardiolipin synthase catalyzes the synthesis of cardiolipin by transferring a phosphatidyl group from a second CDP-diacylglycerol to PG. It requires a divalent metal cation cofactor. Newly synthesized cardiolipins undergo remodeling, a process carried out by the enzyme tafazzin. A mutated tafazzin gene disrupts this post-synthetic remodeling and causes Barth syndrome (BTHS), an X-linked human disease (PMID: 16973164). BTHS patients seem to lack acyl specificity and consequently, many potential cardiolipin species can exist (PMID: 16226238).

References:
PMID 16678169, PMID 21173190, PMID 22409430, PMID 18238778, PMID 16460752, PMID 24549054, PMID 7772607, PMID 14702039, PMID 17974005